47246.0 (lanl/friendlyNets): Reactions with no subsystem (part 2 of 2)
Organism: [Clostridium] viride
202 reactions and 141 genes.

reaction | equation | compartment | EC | gene rule | PMID
rxn05365_c0: 6-methyl-3-hydroxy-octanoyl-ACP hydro-lyase | 6-methyl-3-hydroxy-octanoyl-ACP <-> 6-methyl-trans-oct-2-enoyl-ACP + H2O | cytosol | 4.2.1.0 | HIT79975.1 | -
rxn08073_c0: N-Acetyl-D-glucosamine(anhydrous)N-Acetylmuramyl-tripeptide amidase | N-Acetyl-D-glucosamine(anhydrous)N-Acetylmuramyl-tripeptide + H2O <-> L-alanine-D-glutamate-meso-2,6-diaminoheptanedioate + N-Acetyl-D-glucosamine(anhydrous)N-Acetylmuramic acid | cytosol | - | HIT80177.1 or HIT79729.1 or HIT78811.1 | -
rxn08123_c0: anhydrous-N-Acetylmuramyl-tripeptide amidase | 1,6-anhydrous-N-Acetylmuramyl-tripeptide + H2O <-> 1,6-anhydrous-N-Acetylmuramate + L-alanine-D-glutamate-meso-2,6-diaminoheptanedioate | cytosol | - | HIT80177.1 or HIT79729.1 or HIT78811.1 | -
rxn08124_c0: anhydrous-N-Acetylmuramyl-tetrapeptide amidase | 1,6-anhydrous-N-Acetylmuramyl-tetrapeptide + H2O <-> L-alanine-D-glutamate-meso-2,6-diaminoheptanedioate-D-alanine + 1,6-anhydrous-N-Acetylmuramate | cytosol | - | HIT80177.1 or HIT79729.1 or HIT78811.1 | -
rxn08076_c0: N-Acetyl-D-glucosamine(anhydrous)N-Acetylmuramyl-tetrapeptide amidase | N-Acetyl-D-glucosamine(anhydrous)N-Acetylmuramyl-tetrapeptide + H2O <-> L-alanine-D-glutamate-meso-2,6-diaminoheptanedioate-D-alanine + N-Acetyl-D-glucosamine(anhydrous)N-Acetylmuramic acid | cytosol | - | HIT80177.1 or HIT79729.1 or HIT78811.1 | -
rxn05376_c0: 12-methyl-3-oxo-tetra-decanoyl-ACP:NADP+ oxidoreductase | 12-methyl-3-oxo-tetra-decanoyl-ACP + NADPH + H+ <-> NADP + 12-methyl-3-hydroxy-tetra-decanoyl-ACP | cytosol | 1.1.1.0 | HIT79079.1 | -
rxn05377_c0: 12-methyl-3-hydroxy-tetra-decanoyl-ACP hydro-lyase | 12-methyl-3-hydroxy-tetra-decanoyl-ACP <-> 12-methyl-trans-tetra-dec-2-enoyl-ACP + H2O | cytosol | 4.2.1.0 | HIT79975.1 | -
rxn10258_c0: isohexadecanoyl-Diacylglycerol kinase | 1,2-Diisohexadecanoyl-sn-glycerol + ATP -> ADP + 1,2-diisohexadecanoyl-sn-glycerol 3-phosphate | cytosol | 2.7.1.107 | HIT80266.1 | -
rxn10225_c0: isohexadecanoyl-phosphatidate cytidylyltransferase | 1,2-diisohexadecanoyl-sn-glycerol 3-phosphate + CTP -> CDP-1,2-diisohexadecanoylglycerol + PPi + H+ | cytosol | 2.7.7.41 | HIT79391.1 | -
rxn10264_c0: isohexadecanoyl-CDPdiacylglycerol:sn-glycerol-3-phosphate 3-phosphatidyltransferase | Glycerol-3-phosphate + CDP-1,2-diisohexadecanoylglycerol <-> Diisohexadecanoylphosphatidylglycerophosphate + CMP | cytosol | 2.7.8.5 | HIT80151.1 | -
rxn05557_c0: iron (III) dicitrate transport via ABC system | 2 Citrate [extracellular space] + fe3 [extracellular space] + H2O [cytosol] + ATP [cytosol] -> 2 Citrate [cytosol] + fe3 [cytosol] + ADP [cytosol] + Phosphate [cytosol] + H+ [cytosol] | several | - | HIT79460.1 | -
rxn08299_c0: diacylglycerol kinase (n-C18:0) | 1,2-Diacyl-sn-glycerol dioctadecanoyl + ATP -> ADP + 1,2-dioctadecanoyl-sn-glycerol 3-phosphate | cytosol | 2.7.1.107 | HIT80266.1 | -
rxn08311_c0: CDP-diacylglycerol synthetase (n-C18:0) | 1,2-dioctadecanoyl-sn-glycerol 3-phosphate + CTP -> CDP-1,2-dioctadecanoylglycerol + PPi + H+ | cytosol | 2.7.7.41 | HIT79391.1 | -
rxn09113_c0: Phosphatidylglycerol synthase (n-C18:0) | Glycerol-3-phosphate + CDP-1,2-dioctadecanoylglycerol <-> Phosphatidylglycerophosphate dioctadecanoyl + CMP | cytosol | 2.7.8.5 | HIT80151.1 | -
rxn09106_c0: phosphatidylglycerol phosphate phosphatase (n-C18:0) | H2O + Phosphatidylglycerophosphate dioctadecanoyl -> Phosphate + H+ + Phosphatidylglycerol dioctadecanoyl | cytosol | 3.1.3.27 | - | -
rxn10336_c0: stearoyl-cardiolipin synthase | 2 Phosphatidylglycerol dioctadecanoyl -> Glycerol + Stearoylcardiolipin (B. subtilis) | cytosol | - | - | -
rxn09210_c0: Phosphatidylserine syntase (n-C18:0) | L-Serine + CDP-1,2-dioctadecanoylglycerol -> CMP + 2 H+ + phosphatidylserine dioctadecanoyl | cytosol | 2.7.8.8 | - | -
rxn09202_c0: Phosphatidylserine decarboxylase (n-C18:0) | phosphatidylserine dioctadecanoyl + 2 H+ -> CO2 + phosphatidylethanolamine dioctadecanoyl | cytosol | 4.1.1.65 | - | -
rxn05380_c0: 14-methyl-3-oxo-hexa-decanoyl-ACP:NADP+ oxidoreductase | 14-methyl-3-oxo-hexa-decanoyl-ACP + NADPH + H+ <-> 14-methyl-3-hydroxy-hexa-decanoyl-ACP + NADP | cytosol | 1.1.1.0 | HIT79079.1 | -
rxn09450_c0: fatty-acid--CoA ligase (hexadecenoate), peroxisomal | ATP + CoA + hexadecenoate -> Hexadecenoyl-CoA + PPi + AMP | cytosol | - | HIT80072.1 | -
rxn08380_c0: 1-Deoxy-D-xylulose kinase | 1-Deoxy-D-xylulose + ATP -> ADP + H+ + 1-deoxy-D-xylulose5-phosphate | cytosol | 2.7.1.- | HIT79577.1 | -
rxn01103_c0: 3-Phospho-D-glyceroyl phosphate phosphohydrolase | H2O + 1,3-Bisphospho-D-glycerate -> Phosphate + H+ + 3-Phosphoglycerate | cytosol | 3.6.1.7 | HIT79148.1 | -
rxn05397_c0: 11-methyl-3-oxo-dodecanoyl-ACP:NADP+ oxidoreductase | 11-methyl-3-oxo-dodecanoyl-ACP + NADPH + H+ <-> 11-methyl-3-hydroxy-dodecanoyl-ACP + NADP | cytosol | 1.1.1.0 | HIT79079.1 | -
rxn05405_c0: 15-methyl-3-oxo-hexa-decanoyl-ACP:NADP+ oxidoreductase | 15-methyl-3-oxo-hexa-decanoyl-ACP + NADPH + H+ <-> 15-methyl-3-hydroxy-hexa-decanoyl-ACP + NADP | cytosol | 1.1.1.0 | HIT79079.1 | -
rxn08025_c0: Arbutin 6-phosphate glucohydrolase | H2O + Arbutin-6P <-> D-glucose-6-phosphate + Quinol | cytosol | 3.2.1.86 | HIT78827.1 or HIT79430.1 or HIT78932.1 | -
rxn08089_c0: 1-octadec-7-enoyl-sn-glycerol 3-phosphate O-acyltransferase (n-C18:1) | Octadecenoyl-ACP + 1-octadec-11-enoyl-sn-glycerol 3-phosphate + H+ -> ACP + 1,2-dioctadec-11-enoyl-sn-glycerol 3-phosphate | cytosol | 2.3.1.51 | HIT80509.1 | -
rxn09992_c0: 6-phospho-beta-glucosidase | H2O + Salicin-6P -> D-glucose-6-phosphate + Saligenin | cytosol | - | HIT78827.1 or HIT79430.1 or HIT78932.1 | -
rxn10253_c0: isoheptadecanoyl-Diacylglycerol kinase | 1,2-Diisoheptadecanoyl-sn-glycerol + ATP <-> 1,2-diisoheptadecanoyl-sn-glycerol 3-phosphate + ADP | cytosol | 2.7.1.107 | HIT80266.1 | -
rxn10220_c0: isoheptadecanoyl-phosphatidate cytidylyltransferase | CTP + 1,2-diisoheptadecanoyl-sn-glycerol 3-phosphate -> PPi + H+ + CDP-1,2-diisoheptadecanoylglycerol | cytosol | 2.7.7.41 | HIT79391.1 | -
rxn10259_c0: isoheptadecanoyl-CDPdiacylglycerol:sn-glycerol-3-phosphate 3-phosphatidyltransferase | CDP-1,2-diisoheptadecanoylglycerol + Glycerol-3-phosphate <-> Diisoheptadecanoylphosphatidylglycerophosphate + CMP | cytosol | 2.7.8.5 | HIT80151.1 | -
rxn07979_c0: 3-hydroxyacyl-[acyl-carrier-protein] dehydratase (n-C18:0) | R-3-Hydroxyoctadecanoyl-acyl-carrierprotein- <-> trans-octadec-2-enoyl-[acyl-carrier protein] + H2O | cytosol | 4.2.1.61 | HIT79975.1 | -
rxn09315_c0: Trimethylamine N-oxide reductase (demethylmenaquinol 8) | (CH3)3NO + 2-Demethylmenaquinol 8 + H+ <-> (CH3)3N + 2-Demethylmenaquinone 8 + H2O | cytosol | - | HIT79329.1 | -
rxn08356_c0: Dimethyl sulfoxide reductase (Demethylmenaquinol 8) | DMSO + 2-Demethylmenaquinol 8 <-> H2O + Methyl sulfide + 2-Demethylmenaquinone 8 | cytosol | - | HIT79329.1 | -
rxn08354_c0: Dimethyl sulfoxide reductase (Menaquinol 8) | DMSO + Menaquinol 8 <-> Methyl sulfide + H2O + Menaquinone 8 | cytosol | - | HIT79329.1 | -
rxn08793_c0: L-Lactate dehydrogenase (menaquinone) | Menaquinone 8 + L-Lactate -> Menaquinol 8 + Pyruvate | cytosol | 1.1.2.3 | HIT78951.1 or HIT79555.1 | -
rxn10094_c0: S-adenosylmethione:2-demethylmenaquinone methyltransferase | S-Adenosyl-L-methionine + 2-Demethylmenaquinone 8 -> S-Adenosyl-homocysteine + H+ + Menaquinone 8 | cytosol | - | - | -
rxn05460_c0: 3-Oxooctodecanoyl-ACP:malonyl-[acyl-carrier-protein] C-acyltransferase (decarboxylating) | hexadecanoyl-acp + Malonyl-acyl-carrierprotein- -> CO2 + ACP + 3-Oxooctodecanoyl-ACP | cytosol | 2.3.1.0 | HIT79977.1 | -
rxn05461_c0: 3-Hydroxyoctodecanoyl-ACP:NADP+ oxidoreductase | 3-Oxooctodecanoyl-ACP + NADPH + H+ <-> 3-Hydroxyoctodecanoyl-ACP + NADP | cytosol | 1.1.1.0 | HIT79079.1 or HIT79978.1 | -
rxn05462_c0: trans-Octodec-2-enoyl-ACP hydro-lyase | 3-Hydroxyoctodecanoyl-ACP <-> trans-Octodec-2-enoyl-ACP + H2O | cytosol | 4.2.1.0 | HIT79975.1 | -
rxn10257_c0: anteisopentadecanoyl-Diacylglycerol kinase | 1,2-Dianteisopentadecanoyl-sn-glycerol + ATP <-> ADP + 1,2-dianteisopentadecanoyl-sn-glycerol 3-phosphate | cytosol | 2.7.1.107 | HIT80266.1 | -
rxn10224_c0: anteisopentadecanoyl-phosphatidate cytidylyltransferase | 1,2-dianteisopentadecanoyl-sn-glycerol 3-phosphate + CTP -> PPi + H+ + CDP-1,2-dianteisopentadecanoylglycerol | cytosol | 2.7.7.41 | HIT79391.1 | -
rxn10263_c0: anteisopentadecanoyl-CDPdiacylglycerol:sn-glycerol-3-phosphate 3-phosphatidyltransferase | CDP-1,2-dianteisopentadecanoylglycerol + Glycerol-3-phosphate <-> Dianteisopentadecanoylphosphatidylglycerophosphate + CMP | cytosol | 2.7.8.5 | HIT80151.1 | -
rxn10296_c0: anteisopentadecanoyl-lipoteichoic acid synthesis (n=24), linked, unsubstituted | Diglucosyl-1,2 dianteisopentadecanoylglycerol + 24 CDPglycerol <-> Anteisopentadecanoyllipoteichoic acid (n=24), linked, unsubstituted + 24 CMP + 24 H+ | cytosol | 2.7.8.12 | HIT79315.1 | -
rxn05393_c0: 9-methyl-3-oxo-decanoyl-ACP:NADP+ oxidoreductase | 9-methyl-3-oxo-decanoyl-ACP + NADPH + H+ <-> 9-methyl-3-hydroxy-decanoyl-ACP + NADP | cytosol | 1.1.1.0 | HIT79079.1 | -
rxn05394_c0: 9-methyl-3-hydroxy-decanoyl-ACP hydro-lyase | 9-methyl-3-hydroxy-decanoyl-ACP <-> 9-methyl-trans-dec-2-enoyl-ACP + H2O | cytosol | 4.2.1.0 | HIT79975.1 | -
rxn10293_c0: anteisoheptadecanoyl-lipoteichoic acid synthesis (n=24), linked, unsubstituted | Diglucosyl-1,2 dianteisoheptadecanoylglycerol + 24 CDPglycerol <-> Anteisoheptadecanoyllipoteichoic acid (n=24), linked, unsubstituted + 24 CMP + 24 H+ | cytosol | 2.7.8.12 | HIT79315.1 | -
rxn05247_c0: FACOAL140(ISO) | fa1 + ATP + CoA -> fa1coa + PPi + AMP | cytosol | 6.2.1.3 | HIT80072.1 | -
rxn03892_c0: PPTT | Isopentenyldiphosphate + pendp -> PPi + H+ + all-trans-Hexaprenyl diphosphate | cytosol | 2.5.1.-, 2.5.1.33 | HIT79206.1 | -
rxn03891_c0: trans-hexaprenyltranstransferase | Isopentenyldiphosphate + all-trans-Hexaprenyl diphosphate -> all-trans-Heptaprenyl diphosphate + PPi + H+ | cytosol | 2.5.1.-, 2.5.1.30 | HIT79206.1 | -
rxn12008_c0: rxn12008 | Isopentenyldiphosphate + all-trans-Heptaprenyl diphosphate -> Farnesylfarnesylgeraniol + PPi + H+ | cytosol | 2.5.1.- | - | -
rxn00743_c0: Glycerone phosphate phosphohydrolase (alkaline optimum) | H2O + Glycerone-phosphate -> Glycerone + Phosphate | cytosol | 3.1.3.1, 3.1.3.2 | HIT80086.1 | -
rxn05252_c0: FACOAL170(ISO) | fa11 + ATP + CoA -> fa11coa + PPi + AMP | cytosol | 6.2.1.3 | HIT80072.1 | -
rxn10295_c0: isopentadecanoyl-lipoteichoic acid synthesis (n=24), linked, unsubstituted | Diglucosyl-1,2 diisopentadecanoylglycerol + 24 CDPglycerol <-> Isopentadecanoyllipoteichoic acid (n=24), linked, unsubstituted + 24 CMP + 24 H+ | cytosol | 2.7.8.12 | HIT79315.1 | -
rxn05249_c0: FACOAL150(ISO) | fa3 + ATP + CoA -> fa3coa + PPi + AMP | cytosol | 6.2.1.3 | HIT80072.1 | -
rxn08898_c0: murein D,D-endopeptidase (murein4px4px4p) (periplasm) | three disacharide linked murein units (tetrapeptide crosslinked tetrapeptide (A2pm->D-ala) & tetrapeptide corsslinked tetrapeptide (A2pm->D-ala)) (middle of chain) + H2O <-> three disacharide linked murein units (tetrapeptide crosslinked tetrapeptide (A2pm->D-ala), one uncrosslinked tetrapaptide) (middle of chain) | cytosol | - | HIT78960.1 or HIT80449.1 or HIT79379.1 or HIT78830.1 or HIT80052.1 | -
rxn08294_c0: diacylglycerol kinase (n-C12:0) | 1,2-Diacyl-sn-glycerol didodecanoyl + ATP -> ADP + 1,2-didodecanoyl-sn-glycerol 3-phosphate | cytosol | 2.7.1.107 | HIT80266.1 | -
rxn08306_c0: CDP-diacylglycerol synthetase (n-C12:0) | 1,2-didodecanoyl-sn-glycerol 3-phosphate + CTP -> CDP-1,2-didodecanoylglycerol + PPi + H+ | cytosol | 2.7.7.41 | HIT79391.1 | -
rxn09108_c0: Phosphatidylglycerol synthase (n-C12:0) | Glycerol-3-phosphate + CDP-1,2-didodecanoylglycerol <-> Phosphatidylglycerophosphate didodecanoyl + CMP | cytosol | 2.7.8.5 | HIT80151.1 | -
rxn05414_c0: 6-methyl-3-oxo-heptanoyl-ACP:NADP+ oxidoreductase | 6-methyl-3-oxo-heptanoyl-ACP + NADPH + H+ <-> 6-methyl-3-hydroxy-heptanoyl-ACP + NADP | cytosol | 1.1.1.0 | HIT79079.1 | -
rxn08549_c0: glycerol-3-phosphate acyltransferase (C16:0) | Palmitoyl-ACP + 2 H+ + Glycerol-3-phosphate -> 1-hexadecanoyl-sn-glycerol 3-phosphate + ACP | cytosol | 2.3.1.15 | HIT79971.1 | -
rxn00608_c0: 6-phospho-beta-D-glucosyl-(1->4)-D-glucose 6-phosphoglucohydrolase | cellobiose 6-phoshate + H2O -> D-Glucose + D-glucose-6-phosphate | cytosol | 3.2.1.86 | HIT78827.1 or HIT79430.1 or HIT78932.1 | -
rxn10290_c0: myristoyl-lipoteichoic acid synthesis (n=24), linked, unsubstituted | Diglucosyl-1,2 dimyristoylglycerol + 24 CDPglycerol <-> Myristoyllipoteichoic acid (n=24), linked, unsubstituted + 24 CMP + 24 H+ | cytosol | 2.7.8.12 | HIT79315.1 | -
rxn03409_c0: Undecaprenyl-diphospho-N-acetylmuramoyl-(N-acetylglucosamine)- | ATP + NH3 + Undecaprenyl-diphospho-N-acetylmuramoyl--N-acetylglucosamine-L-ala-D-glu-meso-2-6-diaminopimeloyl-D-ala-D-ala -> Undecaprenyl-diphospho-N-acetylmuramoyl-(N-acetylglucosamine)-L-alanyl-D-glutaminyl-meso-2,6-diaminopimeloyl-D-alanyl-D-alanine + ADP + Phosphate + H+ | cytosol | 6.3.1.2 | HIT79305.1 | -
rxn10192_c0: CDP-glycerol:poly(glycerophosphate) glycerophosphotransferase | N-Acetyl-beta-D-mannosaminyl-1,4-N-acetyl-D- glucosaminyldiphosphoundecaprenol + 45 CDPglycerol <-> Prenol-45n teichoic acid + 45 CMP + 45 H+ | cytosol | 2.7.8.12 | HIT79315.1 | -
rxn10193_c0: Poly(glycerol-phosphate) alpha-glucosyltransferase | 45 UDP-glucose + Prenol-45n teichoic acid -> 45 UDP + Prenol-45n teichoic acid-glucose substituted | cytosol | 2.4.1.52 | - | -
rxn07977_c0: 3-hydroxyacyl-[acyl-carrier-protein] dehydratase (n-C14:1) | (R)-3-hydroxy-cis-myristol-7-eoyl-[acyl-carrier protein] <-> trans-3-cis-7-myristoleoyl-[acyl-carrier protein] + H2O | cytosol | 4.2.1.61 | HIT79975.1 | -
rxn05368_c0: 8-methyl-3-oxo-decanoyl-ACP:NADP+ oxidoreductase | 8-methyl-3-oxo-decanoyl-ACP + NADPH + H+ <-> 8-methyl-3-hydroxy-decanoyl-ACP + NADP | cytosol | 1.1.1.0 | HIT79079.1 | -
rxn10289_c0: palmitoyl-lipoteichoic acid synthesis (n=24), linked, unsubstituted | Diglucosyl-1,2 dipalmitoylglycerol + 24 CDPglycerol <-> Palmitoyllipoteichoic acid (n=24), linked, unsubstituted + 24 CMP + 24 H+ | cytosol | 2.7.8.12 | HIT79315.1 | -
rxn05360_c0: 4-methyl-3-oxo-hexanoyl-ACP:NADP+ oxidoreductase | 4-methyl-3-oxo-hexanoyl-ACP + NADPH + H+ <-> 4-methyl-3-hydroxy-hexanoyl-ACP + NADP | cytosol | 1.1.1.0 | HIT79079.1 | -
rxn08131_c0: 4-amino-2-methyl-5-phosphomethylpyrimidine synthetase | H2O + NAD + AIR <-> NADH + 2 Formate + 4 H+ + 4-Amino-5-phosphomethyl-2-methylpyrimidine | cytosol | - | HIT78939.1 | -
rxn10255_c0: isotetradecanoyl-Diacylglycerol kinase | 1,2-Diisotetradecanoyl-sn-glycerol + ATP <-> ADP + 1,2-diisotetradecanoyl-sn-glycerol 3-phosphate | cytosol | 2.7.1.107 | HIT80266.1 | -
rxn10222_c0: isotetradecanoyl-phosphatidate cytidylyltransferase | 1,2-diisotetradecanoyl-sn-glycerol 3-phosphate + CTP -> CDP-1,2-diisotetradecanoylglycerol + PPi + H+ | cytosol | 2.7.7.41 | HIT79391.1 | -
rxn10261_c0: isotetradecanoyl-CDPdiacylglycerol:sn-glycerol-3-phosphate 3-phosphatidyltransferase | Glycerol-3-phosphate + CDP-1,2-diisotetradecanoylglycerol <-> Diisotetradecanoylphosphatidylglycerophosphate + CMP | cytosol | 2.7.8.5 | HIT80151.1 | -
rxn05372_c0: 10-methyl-3-oxo-dodecanoyl-ACP:NADP+ oxidoreductase | 10-methyl-3-oxo-dodecanoyl-ACP + NADPH + H+ <-> 10-methyl-3-hydroxy-dodecanoyl-ACP + NADP | cytosol | 1.1.1.0 | HIT79079.1 | -
rxn05426_c0: 12-methyl-3-oxo-tridecanoyl-ACP:NADP+ oxidoreductase | 12-methyl-3-oxo-tridecanoyl-ACP + NADPH + H+ <-> 12-methyl-3-hydroxy-tridecanoyl-ACP + NADP | cytosol | 1.1.1.0 | HIT79079.1 | -
rxn00104_c0: polyphosphate kinase | ATP + PPi + H+ <-> Triphosphate + ADP | cytosol | 2.7.4.1 | HIT80029.1 | -
rxn09448_c0: fatty-acid--CoA ligase (octadecenoate) | octadecenoate + ATP + CoA -> Octadecenoyl-CoA + PPi + AMP | cytosol | - | HIT80072.1 | -
rxn09014_c0: Nucleoside triphosphate pyrophosphorylase (dttp) | H2O + TTP -> PPi + 2 H+ + dTMP | cytosol | 3.6.1.- | HIT79799.1 | -
rxn08295_c0: diacylglycerol kinase (n-C14:0) | 1,2-Diacyl-sn-glycerol ditetradecanoyl + ATP -> ADP + 1,2-ditetradecanoyl-sn-glycerol 3-phosphate | cytosol | 2.7.1.107 | HIT80266.1 | -
rxn08298_c0: diacylglycerol kinase (n-C16:1) | 1,2-Diacyl-sn-glycerol dihexadec-9-enoyl + ATP -> ADP + 1,2-dihexadec-9-enoyl-sn-glycerol 3-phosphate | cytosol | 2.7.1.107 | HIT80266.1 | -
rxn08310_c0: CDP-diacylglycerol synthetase (n-C16:1) | 1,2-dihexadec-9-enoyl-sn-glycerol 3-phosphate + CTP -> CDP-1,2-dihexadec-9-enoylglycerol + PPi + H+ | cytosol | 2.7.7.41 | HIT79391.1 | -
rxn09112_c0: Phosphatidylglycerol synthase (n-C16:1) | Glycerol-3-phosphate + CDP-1,2-dihexadec-9-enoylglycerol <-> Phosphatidylglycerophosphate dihexadec-9-enoyl + CMP | cytosol | 2.7.8.5 | HIT80151.1 | -
rxn04132_c0: rxn04132 | 5-Hydroxyisourate + H2O -> CO2 + H+ + (R)-Allantoin | cytosol | - | - | -
rxn04133_c0: rxn04133 | H2O + 5-Hydroxyisourate -> Allantoin + CO2 + H+ | cytosol | - | - | -
rxn23589_c0: RXN-13329 | NH3 + Glyoxalate -> Iminoglycine + H2O | cytosol | - | - | -
rxn08502_e0: enterobactin Fe(III) binding (spontaneous) | Enterobactin + fe3 -> Fe-enterochlin | extracellular space | - | - | -
rxn02898_c0: O-Succinylbenzoyl-CoA 1,4-dihydroxy-2-naphthoate-lyase | Succinylbenzoyl-CoA -> CoA + 1-4-Dihydroxy-2-naphthoate | cytosol | 4.1.3.36 | - | -
rxn10197_c0: TECA4S | 30 UDP-N-acetyl-D-galactosamine + H2O + 30 UDP-glucose -> 30 UDP + 30 H+ + 30 UMP + tcam | cytosol | - | - | -
rxn09180_c0: protoporphyrinogen oxidase (anaerobic) | Protoporphyrin + 3 Succinate -> ProtoporphyrinogenIX + 3 Fumarate | cytosol | 1.3.3.4 | - | -
rxn08688_c0: Hydrogen sulfide oxidation | 2 O2 + H2S -> Sulfate + H+ | cytosol | - | - | -
rxn12868_c0: Biotin synthase | Dethiobiotin + H2O + ATP + 2 NAD + H2S -> 2 NADH + PPi + AMP + 3 H+ + BIOT | cytosol | - | - | -
rxn10282_c0: stearoyl-UDP-glucosyltransferase (monoglucosyl) | UDP-glucose + 1,2-Diacyl-sn-glycerol dioctadecanoyl -> Monoglucosyl-1,2 distearoylglycerol + UDP | cytosol | - | - | -
rxn10273_c0: stearoyl-UDP-glucosyltransferase (diglucosyl) | UDP-glucose + Monoglucosyl-1,2 distearoylglycerol -> UDP + Diglucosyl-1,2 distearoylglycerol | cytosol | - | - | -
rxn10291_c0: stearoyl-lipoteichoic acid synthesis (n=24), linked, unsubstituted | Diglucosyl-1,2 distearoylglycerol + 24 CDPglycerol <-> Stearoyllipoteichoic acid (n=24), linked, unsubstituted + 24 CMP + 24 H+ | cytosol | 2.7.8.12 | HIT79315.1 | -
rxn10309_c0: stearoyl-lipoteichoic acid synthesis (n=24), linked, N-acetylglucosamine substituted | 24 UDP-N-acetylglucosamine + Stearoyllipoteichoic acid (n=24), linked, unsubstituted -> 24 UDP + Stearoyllipoteichoic acid (n=24), linked, N-acetyl-D-glucosamine | cytosol | 2.7.8.- | - | -
rxn10300_c0: stearoyl-lipoteichoic acid synthesis (n=24), linked, glucose substituted | 24 UDP-glucose + Stearoyllipoteichoic acid (n=24), linked, unsubstituted -> 24 UDP + Stearoyllipoteichoic acid (n=24), linked, glucose substituted | cytosol | 2.4.1.52 | - | -
rxn00137_c0: Adenosine 3',5'-bisphosphate 3'-phosphohydrolase | H2O + Adenosine 3-5-bisphosphate -> Phosphate + AMP | cytosol | 3.1.3.7 | - | -
rxn12942_c0: 3-oxoacyl-[acyl-carrier-protein] reductase | NADPH + H+ + 3-oxododecanoyl-acp -> NADP + 3-hydroxydodecanoyl-acp | cytosol | - | - | -
rxn12932_c0: 3-hydroxyacyl-[acyl-carrier-protein] dehydrase | 3-hydroxydodecanoyl-acp -> H2O + (2E)-Dodecenoyl-[acp] | cytosol | - | - | -
rxn19346_c0: CYSTATHIONASE-RXN | H2O + (2R)-2-azaniumyl-4-{[(2R)-2-azaniumyl-2-carboxylatoethyl]sulfanyl}butanoate -> L-Cysteine + L-Homoserine | cytosol | - | - | -
rxn11285_c0: uridine phosphorylase | Phosphate + Deoxyuridine -> Uracil + Ribose 1-phosphate | cytosol | - | - | -
rxn30917_c0: RXN-7678 | NADP + Chlorophyll b -> NADPH + O2 + 7(1)-Hydroxychlorophyll a | cytosol | - | - | -
rxn05733_c0: O3-acetyl-L-serine:thiosulfate 2-amino-2-carboxyethyltransferase (reducing, L-cysteine-forming) | H2S2O3 + O-Acetyl-L-serine + trdrd -> Acetate + Sulfite + H+ + L-Cysteine + trdox | cytosol | 2.5.1.47, 2.5.1.49 | HIT79135.1 | -
rxn10966_c0: NTRARz | Nitrite + H2O + trdox -> Nitrate + trdrd | cytosol | - | - | -
rxn09296_c0: hydrogen peroxide reductase (thioredoxin) | H2O2 + trdrd -> 2 H2O + trdox | cytosol | 1.11.1.- | HIT80573.1 | -
rxn06672_c0: biotin-carboxyl-carrier-protein:carbon-dioxide ligase (ADP-forming) | H2CO3 + Holo-[carboxylase] + ATP -> Carboxybiotin-carboxyl-carrier protein + ADP + Phosphate + H+ | cytosol | 6.3.4.14 | HIT79976.1 and HIT79626.1 and HIT79974.1 | -
rxn06673_c0: Acetyl-CoA:carbon-dioxide ligase (ADP-forming) | Acetyl-CoA + Carboxybiotin-carboxyl-carrier protein -> Malonyl-CoA + Holo-[carboxylase] | cytosol | 6.4.1.2 | (HIT80306.1 or HIT79972.1) and (HIT80306.1 or HIT79973.1) | -